One subsystem of 28091.9 (emmamglass/PATHGENN), a genome-scale metabolic model of Neisseria weaveri: 7 reactions and 3 genes.
The model file names no subsystems; reactions are grouped by the subsystem or pathway that their identifiers have in BiGG, VMH, KEGG or MetaCyc, so a group may be only a fragment of its pathway.
Identifiers like efc:EFAU004_00208 are KEGG genes, often of other species, which seem to stand in for this genome's matching genes.

1. Chloroacetic acid halidohydrolase, EC 3.8.1.2, 3.8.1.3
   Chloroacetic acid + H2O <=> Cl- + H+ + Glycolate  (cytosol)
   Genes: efc:EFAU004_00208

2. 4-carboxymethylenebut-2-en-4-olide lactonohydrolase, EC 3.1.1.45
   trans-4-Carboxymethylenebut-2-en-4-olide + H2O <=> Maleylacetate + H+  (cytosol)
   Genes: xba:C7S18_18470

3. 4-Carboxymethylenebut-2-en-4-olide lactonohydrolase, EC 3.1.1.45
   4-Carboxymethylenebut-2-en-4-olide + H2O <=> H+ + Maleylacetate  (cytosol)
   Genes: xba:C7S18_18470

4. 4-carboxymethylenebut-2-en-4-olide lactonohydrolase, EC 3.1.1.45
   2,5-Dichloro-carboxymethylenebut-2-en-4-olide + H2O => 2,5-Dichloro-4-oxohex-2-enedioate + H+  (cytosol)
   Genes: xba:C7S18_18470

5. 2,3,5-trichlorodienelactone lactonohydrolase, EC 3.1.1.45
   2,3,5-Trichlorodienelactone + H2O => 2,3,5-Trichloromaleylacetate + H+  (cytosol)
   Genes: xba:C7S18_18470

6. Protoanemonin lactonohydrolase, EC 3.1.1.45
   Protoanemonin + H2O <=> cis-Acetylacrylate + H+  (cytosol)
   Genes: xba:C7S18_18470

7. rxn03706, EC 1.13.11.2
   4-Chlorocatechol + O2 => 5-Chloro-2-hydroxymuconic semialdehyde + H+  (cytosol)
   Genes: nno:NONO_c44050

Subsystem: Chlorocyclohexane and chlorobenzene degradation